One subsystem of KBase model GCF_000949425.1, a genome-scale metabolic model of Paenibacillus sp. IHBB 10380: 20 reactions and 32 genes.
The model file names no subsystems; reactions are grouped by the subsystem or pathway that their identifiers have in BiGG, VMH, KEGG or MetaCyc, so a group may be only a fragment of its pathway.

1. Salicin 6-phosphate glucohydrolase, EC 3.2.1.86
   H2O + Salicin-6P => beta-D-Glucose 6-phosphate + Saligenin  (cytosol)
   Genes: UB51_RS06445 and UB51_RS10135 and UB51_RS06575
   KEGG R05134

2. beta-D-Glucose 6-phosphate ketol-isomerase, EC 5.3.1.9
   beta-D-Glucose 6-phosphate <=> D-fructose-6-phosphate  (cytosol)
   Genes: UB51_RS16465
   KEGG R03321

3. ATP:beta-D-glucose 6-phosphotransferase, EC 2.7.1.1, 2.7.1.2
   ATP + beta-D-Glucose <=> ADP + H+ + beta-D-Glucose 6-phosphate  (cytosol)
   Genes: UB51_RS22905
   KEGG R01600

4. alpha-D-Glucose 6-phosphate ketol-isomerase, EC 5.1.3.15, 5.3.1.9
   D-glucose-6-phosphate <=> beta-D-Glucose 6-phosphate  (cytosol)
   Genes: UB51_RS16465
   KEGG R02739

5. D-Glyceraldehyde-3-phosphate:NAD+ oxidoreductase(phosphorylating), EC 1.2.1.12, 1.2.1.59
   NAD + Phosphate + Glyceraldehyde3-phosphate <=> NADH + H+ + 1,3-Bisphospho-D-glycerate  (cytosol)
   Genes: UB51_RS22985
   KEGG R01061

6. ATP:3-phospho-D-glycerate 1-phosphotransferase, EC 2.7.2.3
   ATP + 3-Phosphoglycerate <=> ADP + 1,3-Bisphospho-D-glycerate  (cytosol)
   Genes: UB51_RS22990
   KEGG R01512

7. 3-Phospho-D-glyceroyl phosphate phosphohydrolase, EC 3.6.1.7
   H2O + 1,3-Bisphospho-D-glycerate => Phosphate + H+ + 3-Phosphoglycerate  (cytosol)
   Genes: UB51_RS11535
   KEGG R01515

8. 2-Phospho-D-glycerate 2,3-phosphomutase, EC 5.4.2.1, 5.4.2.11, 5.4.2.12
   2-Phospho-D-glycerate <=> 3-Phosphoglycerate  (cytosol)
   Genes: (UB51_RS05570 and UB51_RS20920) or UB51_RS23000 or UB51_RS21715
   KEGG R01518

9. (S)-Lactate:NAD+ oxidoreductase, EC 1.1.1.27
   NAD + L-Lactate <=> NADH + Pyruvate + H+  (cytosol)
   Genes: UB51_RS21775 and UB51_RS24035 and UB51_RS01470
   KEGG R00703

10. ATP:pyruvate 2-O-phosphotransferase, EC 2.7.1.40
   ATP + Pyruvate <=> ADP + Phosphoenolpyruvate + H+  (cytosol)
   Genes: UB51_RS18815 and UB51_RS15185
   KEGG R00200

11. 2-phospho-D-glycerate hydro-lyase (phosphoenolpyruvate-forming), EC 4.2.1.11
   2-Phospho-D-glycerate <=> H2O + Phosphoenolpyruvate  (cytosol)
   Genes: UB51_RS23005
   KEGG R00658

12. pyruvate:thiamin diphosphate acetaldehydetransferase (decarboxylating), EC 1.2.4.1, 2.2.1.6, 4.1.1.1
   Pyruvate + TPP + H+ => CO2 + 2-Hydroxyethyl-ThPP  (cytosol)
   Genes: (UB51_RS15845 and UB51_RS15850) or (UB51_RS07360 and UB51_RS07355)
   KEGG R00014

13. 2-(alpha-Hydroxyethyl)thiamine diphosphate:lipoamide, EC 1.2.4.1
   Lipoamide + 2-Hydroxyethyl-ThPP <=> TPP + S-Acetyldihydrolipoamide  (cytosol)
   Genes: UB51_RS07360 and UB51_RS07355
   KEGG R03270

14. acetyl-CoA:enzyme N6-(dihydrolipoyl)lysine S-acetyltransferase, EC 2.3.1.12
   Acetyl-CoA + Dihydrolipoamide <=> CoA + S-Acetyldihydrolipoamide  (cytosol)
   Genes: UB51_RS07365
   KEGG R02569

15. D-glyceraldehyde-3-phosphate aldose-ketose-isomerase, EC 5.3.1.1
   Glyceraldehyde3-phosphate <=> Glycerone-phosphate  (cytosol)
   Genes: UB51_RS22995
   KEGG R01015

16. glycogen synthase (ADPGlc), EC 2.4.1.21
   ADPglucose + glycogen(n-1) <=> ADP + Glycogen  (cytosol)
   Genes: UB51_RS07555

17. Arbutin 6-phosphate glucohydrolase, EC 3.2.1.86
   H2O + Arbutin-6P => Quinol + beta-D-Glucose 6-phosphate  (cytosol)
   Genes: UB51_RS06445 and UB51_RS10135 and UB51_RS06575
   KEGG R05133

18. Ethanol:NAD+ oxidoreductase, EC 1.1.1.1, 1.1.1.71
   NAD + Ethanol <=> NADH + H+ + Acetaldehyde  (cytosol)
   Genes: UB51_RS20090 and UB51_RS04750 and UB51_RS11275 and UB51_RS16025 and UB51_RS23210
   KEGG R00754

19. Acetaldehyde:NAD+ oxidoreductase, EC 1.2.1.3, 1.2.1.5
   H2O + NAD + Acetaldehyde => NADH + Acetate + 2 H+  (cytosol)
   Genes: UB51_RS20670
   KEGG R00710

20. Acetate:CoA ligase (AMP-forming), EC 6.2.1.1
   ATP + CoA + Acetate <=> PPi + AMP + Acetyl-CoA + H+  (cytosol)
   Genes: UB51_RS04260
   KEGG R00235

Genes: UB51_RS07360, UB51_RS07355, UB51_RS18815, UB51_RS15185, UB51_RS06445, UB51_RS10135, UB51_RS06575, UB51_RS22985, UB51_RS20670, UB51_RS16465, UB51_RS21775, UB51_RS24035, UB51_RS01470, UB51_RS22995, UB51_RS07555, UB51_RS07365, UB51_RS22905, UB51_RS22990, UB51_RS05570, UB51_RS20920, UB51_RS23000, UB51_RS21715, UB51_RS11535, UB51_RS20090, UB51_RS04750, UB51_RS11275, UB51_RS16025, UB51_RS23210, UB51_RS15845, UB51_RS15850, UB51_RS23005, UB51_RS04260

Subsystem: Glycolysis / Gluconeogenesis